Nitrogen metabolism in Salmonella enterica subsp enterica serovar Enteritidis str CHS44
Subsystem of AGORA2 Salmonella enterica subsp enterica serovar Enteritidis str CHS44, a genome-scale metabolic model of Salmonella enterica subsp enterica serovar Enteritidis str CHS44, version 2.01. It holds 4 reactions and 4 genes.

1. NADH:hydroxylamine oxidoreductase
   H2O + NAD+ + Ammonium ⇌ 2 H+ + Hydroxylamine + NADH  (cytosol)
   Genes: SEECHS44_RS27825 or WP_000458786.1

2. nitric oxide dioxygenase, EC 1.14.12.17
   NADH + 2 Nitric oxide + 2 O2 → H+ + NAD+ + 2 Nitrate  (cytosol)
   Genes: 702979.3.4670_88.peg

3. nitric oxide dioxygenase, EC 1.14.12.17
   NADPH + 2 Nitric oxide + 2 O2 → H+ + NADP+ + 2 Nitrate  (cytosol)
   Genes: 702979.3.4670_88.peg

4. Ureidoglycolate hydrolase, EC 3.5.3.19
   H2O + 2 H+ + (-)-Ureidoglycolate → CO2 + glyoxylate + 2 Ammonium  (cytosol)
   Genes: SEECHS44_RS31360